Transport in Saccharomyces cerevisiae S288C (part 43 of 50)
Subsystem of modelSCE_Insulin (edkerk/pcSecYeastSpecies), a genome-scale metabolic model of Saccharomyces cerevisiae S288C. It holds 9744 reactions and 290 genes.
The model file names no subsystems; reactions are grouped by the subsystem or pathway that their identifiers have in BiGG, VMH, KEGG or MetaCyc, so a group may be only a fragment of its pathway.

reaction | equation | compartment | EC | gene rule | PMID
YEL036C_GLER_COPI_formation_sec_Arf1p_Gea1p_Gea2p_Rer1p_Erd2p_Cop1p_Sec26p_Sec27p_Sec21p_Ret2p_Sec28p_Ret3p_complex: YEL036C mature GLER COPI formation Arf1p Gea1p Gea2p Rer1p Erd2p Cop1p Sec26p Sec27p Sec21p Ret2p Sec28p Ret3p | 2 H2O [cytoplasm] + 2 GTP [cytoplasm] + YEL036C_mature [Golgi] -> 2 H+ [cytoplasm] + 2 phosphate [cytoplasm] + 2 GDP [cytoplasm] + YEL036C_mature_COPI_G1 [cytoplasm] | several | - | - | -
YEL036C_GLER_COPI_uncoating_and_fission_sec_Rer1p_Ret2p_Cop1p_Sec27p_Sec21p_Bet1p_complex: YEL036C mature GLER COPI uncoating and fission Rer1p Ret2p Cop1p Sec27p Sec21p Bet1p | YEL036C_mature_COPI_G1 [cytoplasm] -> YEL036C_mature [endoplasmic reticulum] | several | - | - | -
YEL036C_GLER3_Final_demand: YEL036C_mature_GLER3_final demand | YEL036C_mature [endoplasmic reticulum] -> YEL036C_folding [endoplasmic reticulum membrane] | several | - | - | -
YER001W_co_translation_TC_sec_SPC_complex: YER001W Signal peptidase | H2O [cytoplasm] + YER001W_translocate_3 [cytoplasm] -> YER001W [endoplasmic reticulum] + YER001W_sp [endoplasmic reticulum] | several | - | - | -
YER001W_export_sp_to_c: YER001W_export sp to cytosol | YER001W_sp [endoplasmic reticulum] -> YER001W_sp [cytoplasm] | several | - | - | -
YER001W_ERADL_sec_Sbh1p_Sss1p_Ssh1p_Cdc48p_Ubx2p_Ufd1p_Npl4p_complex: YER001W_M9_Survaliancecplx formation of misfoled protein_Yos9p_Hrd1p_Hrd3p | 8 Ubiquitin_for_Transfer [cytoplasm] + YER001W_M9_misf_G5 [endoplasmic reticulum] -> 8 Ubiquitin [cytoplasm] + YER001W_M9_misf_G6 [cytoplasm] | several | - | - | -
YER001W_ERAD7A_sec_Dsk2p_Rad23p_Png1p_Uba1p_complex: YER001W M9 ERAD sec Dsk2p Rad23p Png1p Uba1p complex | YER001W_M9_misf_G6 [cytoplasm] -> 8 N-acetyl-alpha-D-glucosamine 1-phosphate [cytoplasm] + 28 D-mannose [endoplasmic reticulum] + YER001W_misfolding [cytoplasm] | several | - | - | -
YER001W_COPII_ERGL_sec_Sec13p_Sec31p_Sec16p_Sed4p_Sec5p_Sec17p_complex: YER001W_M8_COPII_common_ERGLA_Sec12p_Sar1p_Sec23p_Sec24p_Erv29p COPII formation | YER001W_M8_COP_coated [endoplasmic reticulum] -> YER001W_M8_COP_coated [cytoplasm] | several | - | - | -
YER001W_COPII_ERGL_sec_Ypt1p_Uso1p_bug1p_Bet3p_Bet5p_Trs20p_Trs23p_Trs31p_Trs33p_complex: YER001W_M8_COPII_common_ERGLA_Ypt1p_Uso1p_bug1p_Bet3p_Bet5p_Trs20p_Trs23p_Trs31p_Trs33p COPII fusion | H2O [cytoplasm] + GTP [cytoplasm] + YER001W_M8_COP_coated [cytoplasm] -> H+ [cytoplasm] + phosphate [cytoplasm] + GDP [cytoplasm] + YER001W_M8 [Golgi] | several | - | - | -
YER001W_transportFromGolgiToOthercompartment: YER001W M8 GNG G4 mature transportFromGolgiToOthercompartment | YER001W_M8_GNG_G4_mature [Golgi] -> YER001W_folding [Golgi membrane] | several | - | - | -
YER019C_A_Post_translation_PSTA_sec_BIP_NEFS_complex | 2 H2O [cytoplasm] + 2 ATP [cytoplasm] + YER019C_A_translocate_3 [cytoplasm] -> 2 H+ [cytoplasm] + 2 phosphate [cytoplasm] + 2 ADP [cytoplasm] + YER019C_A [endoplasmic reticulum] | several | - | - | -
YER019C_A_ERADM_sec_Sbh1p_Sss1p_Ssh1p_Cdc48p_Ubx2p_Ufd1p_Npl4p_complex | 8 Ubiquitin_for_Transfer [cytoplasm] + YER019C_A_misf_G5 [endoplasmic reticulum] -> 8 Ubiquitin [cytoplasm] + YER019C_A_misf_G6 [cytoplasm] | several | - | - | -
YER019C_A_COPII_ERGL_sec_Sec13p_Sec31p_Sec16p_Sed4p_Sec5p_Sec17p_complex: YER019C_A_COPII_common_ERGLA_Sec12p_Sar1p_Sec23p_Sec24p_Erv29p COPII formation | YER019C_A_COP_coated [endoplasmic reticulum] -> YER019C_A_COP_coated [cytoplasm] | several | - | - | -
YER019C_A_COPII_ERGL_sec_Ypt1p_Uso1p_bug1p_Bet3p_Bet5p_Trs20p_Trs23p_Trs31p_Trs33p_complex: YER019C_A_COPII_common_ERGLA_Ypt1p_Uso1p_bug1p_Bet3p_Bet5p_Trs20p_Trs23p_Trs31p_Trs33p COPII fusion | H2O [cytoplasm] + GTP [cytoplasm] + YER019C_A_COP_coated [cytoplasm] -> H+ [cytoplasm] + phosphate [cytoplasm] + GDP [cytoplasm] + YER019C_A [Golgi] | several | - | - | -
YER019C_A_GLER_COPI_formation_sec_Arf1p_Gea1p_Gea2p_Rer1p_Erd2p_Cop1p_Sec26p_Sec27p_Sec21p_Ret2p_Sec28p_Ret3p_complex: YER019C A mature GLER COPI formation Arf1p Gea1p Gea2p Rer1p Erd2p Cop1p Sec26p Sec27p Sec21p Ret2p Sec28p Ret3p | 2 H2O [cytoplasm] + 2 GTP [cytoplasm] + YER019C_A_mature [Golgi] -> 2 H+ [cytoplasm] + 2 phosphate [cytoplasm] + 2 GDP [cytoplasm] + YER019C_A_mature_COPI_G1 [cytoplasm] | several | - | - | -
YER019C_A_GLER_COPI_uncoating_and_fission_sec_Rer1p_Ret2p_Cop1p_Sec27p_Sec21p_Bet1p_complex: YER019C A mature GLER COPI uncoating and fission Rer1p Ret2p Cop1p Sec27p Sec21p Bet1p | YER019C_A_mature_COPI_G1 [cytoplasm] -> YER019C_A_mature [endoplasmic reticulum] | several | - | - | -
YER019C_A_GLER3_Final_demand: YER019C_A_mature_GLER3_final demand | YER019C_A_mature [endoplasmic reticulum] -> YER019C_A_folding [endoplasmic reticulum membrane] | several | - | - | -
YER083C_Post_translation_PSTA_sec_BIP_NEFS_complex | 7 H2O [cytoplasm] + 7 ATP [cytoplasm] + YER083C_translocate_3 [cytoplasm] -> 7 H+ [cytoplasm] + 7 phosphate [cytoplasm] + 7 ADP [cytoplasm] + YER083C [endoplasmic reticulum] | several | - | - | -
YER083C_ERADM_sec_Sbh1p_Sss1p_Ssh1p_Cdc48p_Ubx2p_Ufd1p_Npl4p_complex: YER083C M9 ERADM sec Sbh1p Sss1p Ssh1p Cdc48p Ubx2p Ufd1p Npl4p complex | 8 Ubiquitin_for_Transfer [cytoplasm] + YER083C_M9_misf_G5 [endoplasmic reticulum] -> 8 Ubiquitin [cytoplasm] + YER083C_M9_misf_G6 [cytoplasm] | several | - | - | -
YER083C_ERAD7A_sec_Dsk2p_Rad23p_Png1p_Uba1p_complex: YER083C M9 ERAD sec Dsk2p Rad23p Png1p Uba1p complex | YER083C_M9_misf_G6 [cytoplasm] -> 4 N-acetyl-alpha-D-glucosamine 1-phosphate [cytoplasm] + 14 D-mannose [endoplasmic reticulum] + YER083C_misfolding [cytoplasm] | several | - | - | -
YER083C_COPII_ERGL_sec_Sec13p_Sec31p_Sec16p_Sed4p_Sec5p_Sec17p_complex: YER083C_M8_COPII_common_ERGLA_Sec12p_Sar1p_Sec23p_Sec24p_Erv29p COPII formation | YER083C_M8_COP_coated [endoplasmic reticulum] -> YER083C_M8_COP_coated [cytoplasm] | several | - | - | -
YER083C_COPII_ERGL_sec_Ypt1p_Uso1p_bug1p_Bet3p_Bet5p_Trs20p_Trs23p_Trs31p_Trs33p_complex: YER083C_M8_COPII_common_ERGLA_Ypt1p_Uso1p_bug1p_Bet3p_Bet5p_Trs20p_Trs23p_Trs31p_Trs33p COPII fusion | H2O [cytoplasm] + GTP [cytoplasm] + YER083C_M8_COP_coated [cytoplasm] -> H+ [cytoplasm] + phosphate [cytoplasm] + GDP [cytoplasm] + YER083C_M8 [Golgi] | several | - | - | -
YER083C_GLER_COPI_formation_sec_Arf1p_Gea1p_Gea2p_Rer1p_Erd2p_Cop1p_Sec26p_Sec27p_Sec21p_Ret2p_Sec28p_Ret3p_complex: YER083C M8 GNG G4 mature GLER COPI formation Arf1p Gea1p Gea2p Rer1p Erd2p Cop1p Sec26p Sec27p Sec21p Ret2p Sec28p Ret3p | 2 H2O [cytoplasm] + 2 GTP [cytoplasm] + YER083C_M8_GNG_G4_mature [Golgi] -> 2 H+ [cytoplasm] + 2 phosphate [cytoplasm] + 2 GDP [cytoplasm] + YER083C_M8_GNG_G4_mature_COPI_G1 [cytoplasm] | several | - | - | -
YER083C_GLER_COPI_uncoating_and_fission_sec_Rer1p_Ret2p_Cop1p_Sec27p_Sec21p_Bet1p_complex: YER083C M8 GNG G4 mature GLER COPI uncoating and fission Rer1p Ret2p Cop1p Sec27p Sec21p Bet1p | YER083C_M8_GNG_G4_mature_COPI_G1 [cytoplasm] -> YER083C_mature [endoplasmic reticulum] | several | - | - | -
YER083C_GLER3_Final_demand: YER083C_M8_GNG_G4_mature_GLER3_final demand | YER083C_mature [endoplasmic reticulum] -> YER083C_folding [endoplasmic reticulum membrane] | several | - | - | -
YER087C_B_Post_translation_PSTA_sec_BIP_NEFS_complex | 2 H2O [cytoplasm] + 2 ATP [cytoplasm] + YER087C_B_translocate_3 [cytoplasm] -> 2 H+ [cytoplasm] + 2 phosphate [cytoplasm] + 2 ADP [cytoplasm] + YER087C_B [endoplasmic reticulum] | several | - | - | -
YER087C_B_ERADM_sec_Sbh1p_Sss1p_Ssh1p_Cdc48p_Ubx2p_Ufd1p_Npl4p_complex | 8 Ubiquitin_for_Transfer [cytoplasm] + YER087C_B_misf_G5 [endoplasmic reticulum] -> 8 Ubiquitin [cytoplasm] + YER087C_B_misf_G6 [cytoplasm] | several | - | - | -
YER087C_B_COPII_ERGL_sec_Sec13p_Sec31p_Sec16p_Sed4p_Sec5p_Sec17p_complex: YER087C_B_COPII_common_ERGLA_Sec12p_Sar1p_Sec23p_Sec24p_Erv29p COPII formation | YER087C_B_COP_coated [endoplasmic reticulum] -> YER087C_B_COP_coated [cytoplasm] | several | - | - | -
YER087C_B_COPII_ERGL_sec_Ypt1p_Uso1p_bug1p_Bet3p_Bet5p_Trs20p_Trs23p_Trs31p_Trs33p_complex: YER087C_B_COPII_common_ERGLA_Ypt1p_Uso1p_bug1p_Bet3p_Bet5p_Trs20p_Trs23p_Trs31p_Trs33p COPII fusion | H2O [cytoplasm] + GTP [cytoplasm] + YER087C_B_COP_coated [cytoplasm] -> H+ [cytoplasm] + phosphate [cytoplasm] + GDP [cytoplasm] + YER087C_B [Golgi] | several | - | - | -
YER087C_B_GLER_COPI_formation_sec_Arf1p_Gea1p_Gea2p_Rer1p_Erd2p_Cop1p_Sec26p_Sec27p_Sec21p_Ret2p_Sec28p_Ret3p_complex: YER087C B mature GLER COPI formation Arf1p Gea1p Gea2p Rer1p Erd2p Cop1p Sec26p Sec27p Sec21p Ret2p Sec28p Ret3p | 2 H2O [cytoplasm] + 2 GTP [cytoplasm] + YER087C_B_mature [Golgi] -> 2 H+ [cytoplasm] + 2 phosphate [cytoplasm] + 2 GDP [cytoplasm] + YER087C_B_mature_COPI_G1 [cytoplasm] | several | - | - | -
YER087C_B_GLER_COPI_uncoating_and_fission_sec_Rer1p_Ret2p_Cop1p_Sec27p_Sec21p_Bet1p_complex: YER087C B mature GLER COPI uncoating and fission Rer1p Ret2p Cop1p Sec27p Sec21p Bet1p | YER087C_B_mature_COPI_G1 [cytoplasm] -> YER087C_B_mature [endoplasmic reticulum] | several | - | - | -
YER087C_B_GLER3_Final_demand: YER087C_B_mature_GLER3_final demand | YER087C_B_mature [endoplasmic reticulum] -> YER087C_B_folding [endoplasmic reticulum membrane] | several | - | - | -
YER100W_Post_translation_PSTA_sec_BIP_NEFS_complex | 6 H2O [cytoplasm] + 6 ATP [cytoplasm] + YER100W_translocate_3 [cytoplasm] -> 6 H+ [cytoplasm] + 6 phosphate [cytoplasm] + 6 ADP [cytoplasm] + YER100W [endoplasmic reticulum] | several | - | - | -
YER100W_ERADM_sec_Sbh1p_Sss1p_Ssh1p_Cdc48p_Ubx2p_Ufd1p_Npl4p_complex | 8 Ubiquitin_for_Transfer [cytoplasm] + YER100W_misf_G5 [endoplasmic reticulum] -> 8 Ubiquitin [cytoplasm] + YER100W_misf_G6 [cytoplasm] | several | - | - | -
YER100W_COPII_ERGL_sec_Sec13p_Sec31p_Sec16p_Sed4p_Sec5p_Sec17p_complex: YER100W_COPII_common_ERGLA_Sec12p_Sar1p_Sec23p_Sec24p_Erv29p COPII formation | YER100W_COP_coated [endoplasmic reticulum] -> YER100W_COP_coated [cytoplasm] | several | - | - | -
YER100W_COPII_ERGL_sec_Ypt1p_Uso1p_bug1p_Bet3p_Bet5p_Trs20p_Trs23p_Trs31p_Trs33p_complex: YER100W_COPII_common_ERGLA_Ypt1p_Uso1p_bug1p_Bet3p_Bet5p_Trs20p_Trs23p_Trs31p_Trs33p COPII fusion | H2O [cytoplasm] + GTP [cytoplasm] + YER100W_COP_coated [cytoplasm] -> H+ [cytoplasm] + phosphate [cytoplasm] + GDP [cytoplasm] + YER100W [Golgi] | several | - | - | -
YER100W_GLER_COPI_formation_sec_Arf1p_Gea1p_Gea2p_Rer1p_Erd2p_Cop1p_Sec26p_Sec27p_Sec21p_Ret2p_Sec28p_Ret3p_complex: YER100W mature GLER COPI formation Arf1p Gea1p Gea2p Rer1p Erd2p Cop1p Sec26p Sec27p Sec21p Ret2p Sec28p Ret3p | 2 H2O [cytoplasm] + 2 GTP [cytoplasm] + YER100W_mature [Golgi] -> 2 H+ [cytoplasm] + 2 phosphate [cytoplasm] + 2 GDP [cytoplasm] + YER100W_mature_COPI_G1 [cytoplasm] | several | - | - | -
YER100W_GLER_COPI_uncoating_and_fission_sec_Rer1p_Ret2p_Cop1p_Sec27p_Sec21p_Bet1p_complex: YER100W mature GLER COPI uncoating and fission Rer1p Ret2p Cop1p Sec27p Sec21p Bet1p | YER100W_mature_COPI_G1 [cytoplasm] -> YER100W_mature [endoplasmic reticulum] | several | - | - | -
YER100W_GLER3_Final_demand: YER100W_mature_GLER3_final demand | YER100W_mature [endoplasmic reticulum] -> YER100W_folding [endoplasmic reticulum membrane] | several | - | - | -
YFL025C_Post_translation_PSTB_sec_Get1_Get2_complex | YFL025C_translocate_2 [cytoplasm] -> YFL025C [endoplasmic reticulum] | several | - | - | -
YFL025C_GPIRII_sec_Bst1p_complex: YFL025C_GPI_removes the acyl chain from the inositol_Bst1p | YFL025C_GPI_G1 [endoplasmic reticulum] -> palmitate [endoplasmic reticulum membrane] + YFL025C_GPI_G2 [endoplasmic reticulum] | several | - | - | -
YFL025C_ERADM_sec_Sbh1p_Sss1p_Ssh1p_Cdc48p_Ubx2p_Ufd1p_Npl4p_complex: YFL025C GPI G6 M9 ERADM sec Sbh1p Sss1p Ssh1p Cdc48p Ubx2p Ufd1p Npl4p complex | 8 Ubiquitin_for_Transfer [cytoplasm] + YFL025C_GPI_G6_M9_misf_G5 [endoplasmic reticulum] -> 8 Ubiquitin [cytoplasm] + YFL025C_GPI_G6_M9_misf_G6 [cytoplasm] | several | - | - | -
YFL025C_ERAD7A_sec_Dsk2p_Rad23p_Png1p_Uba1p_complex: YFL025C GPI G6 M9 ERAD sec Dsk2p Rad23p Png1p Uba1p complex | YFL025C_GPI_G6_M9_misf_G6 [cytoplasm] -> 22 N-acetyl-alpha-D-glucosamine 1-phosphate [cytoplasm] + 77 D-mannose [endoplasmic reticulum] + YFL025C_misfolding [cytoplasm] | several | - | - | -
YFL025C_COPII_ERGL_sec_Sec13p_Sec31p_Sec16p_Sed4p_Sec5p_Sec17p_complex: YFL025C_GPI_G6_M8_COPII_GPI_ERGLB_Sec13p_Sec31p_Sec16p_Sed4p_Sec5p_Sec17p COPII formation | YFL025C_GPI_G6_M8_GPI_G1_COP [endoplasmic reticulum] -> YFL025C_GPI_G6_M8_GPI_G2_COP [cytoplasm] | several | - | - | -
YFL025C_COPII_ERGL_sec_Ypt1p_Uso1p_bug1p_Bet3p_Bet5p_Trs20p_Trs23p_Trs31p_Trs33p_complex: YFL025C_GPI_G6_M8_COPII_GPI_ERGLB_Ypt1p_Uso1p_bug1p_Bet3p_Bet5p_Trs20p_Trs23p_Trs31p_Trs33p COPII fusion | H2O [cytoplasm] + GTP [cytoplasm] + YFL025C_GPI_G6_M8_GPI_G2_COP [cytoplasm] -> H+ [cytoplasm] + phosphate [cytoplasm] + GDP [cytoplasm] + YFL025C_GPI_G6_M8 [Golgi] | several | - | - | -
YFL025C_GLER_COPI_formation_sec_Arf1p_Gea1p_Gea2p_Rer1p_Erd2p_Cop1p_Sec26p_Sec27p_Sec21p_Ret2p_Sec28p_Ret3p_complex: YFL025C GPI G6 M8 GNG G4 mature GLER COPI formation Arf1p Gea1p Gea2p Rer1p Erd2p Cop1p Sec26p Sec27p Sec21p Ret2p Sec28p Ret3p | 2 H2O [cytoplasm] + 2 GTP [cytoplasm] + YFL025C_GPI_G6_M8_GNG_G4_mature [Golgi] -> 2 H+ [cytoplasm] + 2 phosphate [cytoplasm] + 2 GDP [cytoplasm] + YFL025C_GPI_G6_M8_GNG_G4_mature_COPI_G1 [cytoplasm] | several | - | - | -
YFL025C_GLER_COPI_uncoating_and_fission_sec_Rer1p_Ret2p_Cop1p_Sec27p_Sec21p_Bet1p_complex: YFL025C GPI G6 M8 GNG G4 mature GLER COPI uncoating and fission Rer1p Ret2p Cop1p Sec27p Sec21p Bet1p | YFL025C_GPI_G6_M8_GNG_G4_mature_COPI_G1 [cytoplasm] -> YFL025C_mature [endoplasmic reticulum] | several | - | - | -
YFL025C_GLER3_Final_demand: YFL025C_GPI_G6_M8_GNG_G4_mature_GLER3_final demand | YFL025C_mature [endoplasmic reticulum] -> YFL025C_folding [endoplasmic reticulum membrane] | several | - | - | -
YFL038C_Post_translation_PSTA_sec_BIP_NEFS_complex | 5 H2O [cytoplasm] + 5 ATP [cytoplasm] + YFL038C_translocate_3 [cytoplasm] -> 5 H+ [cytoplasm] + 5 phosphate [cytoplasm] + 5 ADP [cytoplasm] + YFL038C [endoplasmic reticulum] | several | - | - | -
YFL038C_ERADL_sec_Sbh1p_Sss1p_Ssh1p_Cdc48p_Ubx2p_Ufd1p_Npl4p_complex: YFL038C_Survaliancecplx formation of misfoled protein_Yos9p_Hrd1p_Hrd3p | 8 Ubiquitin_for_Transfer [cytoplasm] + YFL038C_misf_G5 [endoplasmic reticulum] -> 8 Ubiquitin [cytoplasm] + YFL038C_misf_G6 [cytoplasm] | several | - | - | -
YFL038C_COPII_ERGL_sec_Sec13p_Sec31p_Sec16p_Sed4p_Sec5p_Sec17p_complex: YFL038C_COPII_common_ERGLA_Sec12p_Sar1p_Sec23p_Sec24p_Erv29p COPII formation | YFL038C_COP_coated [endoplasmic reticulum] -> YFL038C_COP_coated [cytoplasm] | several | - | - | -
YFL038C_COPII_ERGL_sec_Ypt1p_Uso1p_bug1p_Bet3p_Bet5p_Trs20p_Trs23p_Trs31p_Trs33p_complex: YFL038C_COPII_common_ERGLA_Ypt1p_Uso1p_bug1p_Bet3p_Bet5p_Trs20p_Trs23p_Trs31p_Trs33p COPII fusion | H2O [cytoplasm] + GTP [cytoplasm] + YFL038C_COP_coated [cytoplasm] -> H+ [cytoplasm] + phosphate [cytoplasm] + GDP [cytoplasm] + YFL038C [Golgi] | several | - | - | -
YFL038C_transportFromGolgiToOthercompartment: YFL038C mature transportFromGolgiToOthercompartment | YFL038C_mature [Golgi] -> YFL038C_folding [Golgi membrane] | several | - | - | -
YFR051C_Post_translation_PSTA_sec_BIP_NEFS_complex | 14 H2O [cytoplasm] + 14 ATP [cytoplasm] + YFR051C_translocate_3 [cytoplasm] -> 14 H+ [cytoplasm] + 14 phosphate [cytoplasm] + 14 ADP [cytoplasm] + YFR051C [endoplasmic reticulum] | several | - | - | -
YFR051C_ERADL_sec_Sbh1p_Sss1p_Ssh1p_Cdc48p_Ubx2p_Ufd1p_Npl4p_complex: YFR051C_Survaliancecplx formation of misfoled protein_Yos9p_Hrd1p_Hrd3p | 8 Ubiquitin_for_Transfer [cytoplasm] + YFR051C_misf_G5 [endoplasmic reticulum] -> 8 Ubiquitin [cytoplasm] + YFR051C_misf_G6 [cytoplasm] | several | - | - | -
YFR051C_COPII_ERGL_sec_Sec13p_Sec31p_Sec16p_Sed4p_Sec5p_Sec17p_complex: YFR051C_COPII_common_ERGLA_Sec12p_Sar1p_Sec23p_Sec24p_Erv29p COPII formation | YFR051C_COP_coated [endoplasmic reticulum] -> YFR051C_COP_coated [cytoplasm] | several | - | - | -
YFR051C_COPII_ERGL_sec_Ypt1p_Uso1p_bug1p_Bet3p_Bet5p_Trs20p_Trs23p_Trs31p_Trs33p_complex: YFR051C_COPII_common_ERGLA_Ypt1p_Uso1p_bug1p_Bet3p_Bet5p_Trs20p_Trs23p_Trs31p_Trs33p COPII fusion | H2O [cytoplasm] + GTP [cytoplasm] + YFR051C_COP_coated [cytoplasm] -> H+ [cytoplasm] + phosphate [cytoplasm] + GDP [cytoplasm] + YFR051C [Golgi] | several | - | - | -
YGL020C_co_translation_TC_sec_SPC_complex: YGL020C Signal peptidase | H2O [cytoplasm] + YGL020C_translocate_3 [cytoplasm] -> YGL020C [endoplasmic reticulum] + YGL020C_sp [endoplasmic reticulum] | several | - | - | -
YGL020C_export_sp_to_c: YGL020C_export sp to cytosol | YGL020C_sp [endoplasmic reticulum] -> YGL020C_sp [cytoplasm] | several | - | - | -
YGL020C_ERADM_sec_Sbh1p_Sss1p_Ssh1p_Cdc48p_Ubx2p_Ufd1p_Npl4p_complex | 8 Ubiquitin_for_Transfer [cytoplasm] + YGL020C_misf_G5 [endoplasmic reticulum] -> 8 Ubiquitin [cytoplasm] + YGL020C_misf_G6 [cytoplasm] | several | - | - | -
YGL020C_COPII_ERGL_sec_Sec13p_Sec31p_Sec16p_Sed4p_Sec5p_Sec17p_complex: YGL020C_COPII_common_ERGLA_Sec12p_Sar1p_Sec23p_Sec24p_Erv29p COPII formation | YGL020C_COP_coated [endoplasmic reticulum] -> YGL020C_COP_coated [cytoplasm] | several | - | - | -
YGL020C_COPII_ERGL_sec_Ypt1p_Uso1p_bug1p_Bet3p_Bet5p_Trs20p_Trs23p_Trs31p_Trs33p_complex: YGL020C_COPII_common_ERGLA_Ypt1p_Uso1p_bug1p_Bet3p_Bet5p_Trs20p_Trs23p_Trs31p_Trs33p COPII fusion | H2O [cytoplasm] + GTP [cytoplasm] + YGL020C_COP_coated [cytoplasm] -> H+ [cytoplasm] + phosphate [cytoplasm] + GDP [cytoplasm] + YGL020C [Golgi] | several | - | - | -
YGL020C_GLER_COPI_formation_sec_Arf1p_Gea1p_Gea2p_Rer1p_Erd2p_Cop1p_Sec26p_Sec27p_Sec21p_Ret2p_Sec28p_Ret3p_complex: YGL020C mature GLER COPI formation Arf1p Gea1p Gea2p Rer1p Erd2p Cop1p Sec26p Sec27p Sec21p Ret2p Sec28p Ret3p | 2 H2O [cytoplasm] + 2 GTP [cytoplasm] + YGL020C_mature [Golgi] -> 2 H+ [cytoplasm] + 2 phosphate [cytoplasm] + 2 GDP [cytoplasm] + YGL020C_mature_COPI_G1 [cytoplasm] | several | - | - | -
YGL020C_GLER_COPI_uncoating_and_fission_sec_Rer1p_Ret2p_Cop1p_Sec27p_Sec21p_Bet1p_complex: YGL020C mature GLER COPI uncoating and fission Rer1p Ret2p Cop1p Sec27p Sec21p Bet1p | YGL020C_mature_COPI_G1 [cytoplasm] -> YGL020C_mature [endoplasmic reticulum] | several | - | - | -
YGL020C_GLER3_Final_demand: YGL020C_mature_GLER3_final demand | YGL020C_mature [endoplasmic reticulum] -> YGL020C_folding [endoplasmic reticulum membrane] | several | - | - | -
YGL137W_Post_translation_PSTA_sec_BIP_NEFS_complex | 22 H2O [cytoplasm] + 22 ATP [cytoplasm] + YGL137W_translocate_3 [cytoplasm] -> 22 H+ [cytoplasm] + 22 phosphate [cytoplasm] + 22 ADP [cytoplasm] + YGL137W [endoplasmic reticulum] | several | - | - | -
YGL137W_ERADL_sec_Sbh1p_Sss1p_Ssh1p_Cdc48p_Ubx2p_Ufd1p_Npl4p_complex: YGL137W_Survaliancecplx formation of misfoled protein_Yos9p_Hrd1p_Hrd3p | 8 Ubiquitin_for_Transfer [cytoplasm] + YGL137W_misf_G5 [endoplasmic reticulum] -> 8 Ubiquitin [cytoplasm] + YGL137W_misf_G6 [cytoplasm] | several | - | - | -
YGL137W_COPII_ERGL_sec_Sec13p_Sec31p_Sec16p_Sed4p_Sec5p_Sec17p_complex: YGL137W_COPII_common_ERGLA_Sec12p_Sar1p_Sec23p_Sec24p_Erv29p COPII formation | YGL137W_COP_coated [endoplasmic reticulum] -> YGL137W_COP_coated [cytoplasm] | several | - | - | -
YGL137W_COPII_ERGL_sec_Ypt1p_Uso1p_bug1p_Bet3p_Bet5p_Trs20p_Trs23p_Trs31p_Trs33p_complex: YGL137W_COPII_common_ERGLA_Ypt1p_Uso1p_bug1p_Bet3p_Bet5p_Trs20p_Trs23p_Trs31p_Trs33p COPII fusion | H2O [cytoplasm] + GTP [cytoplasm] + YGL137W_COP_coated [cytoplasm] -> H+ [cytoplasm] + phosphate [cytoplasm] + GDP [cytoplasm] + YGL137W [Golgi] | several | - | - | -
YGL200C_co_translation_TC_sec_SPC_complex: YGL200C Signal peptidase | H2O [cytoplasm] + YGL200C_translocate_3 [cytoplasm] -> YGL200C [endoplasmic reticulum] + YGL200C_sp [endoplasmic reticulum] | several | - | - | -
YGL200C_export_sp_to_c: YGL200C_export sp to cytosol | YGL200C_sp [endoplasmic reticulum] -> YGL200C_sp [cytoplasm] | several | - | - | -
YGL200C_ERADM_sec_Sbh1p_Sss1p_Ssh1p_Cdc48p_Ubx2p_Ufd1p_Npl4p_complex | 8 Ubiquitin_for_Transfer [cytoplasm] + YGL200C_misf_G5 [endoplasmic reticulum] -> 8 Ubiquitin [cytoplasm] + YGL200C_misf_G6 [cytoplasm] | several | - | - | -
YGL200C_COPII_ERGL_sec_Sec13p_Sec31p_Sec16p_Sed4p_Sec5p_Sec17p_complex: YGL200C_COPII_common_ERGLA_Sec12p_Sar1p_Sec23p_Sec24p_Erv29p COPII formation | YGL200C_COP_coated [endoplasmic reticulum] -> YGL200C_COP_coated [cytoplasm] | several | - | - | -
YGL200C_COPII_ERGL_sec_Ypt1p_Uso1p_bug1p_Bet3p_Bet5p_Trs20p_Trs23p_Trs31p_Trs33p_complex: YGL200C_COPII_common_ERGLA_Ypt1p_Uso1p_bug1p_Bet3p_Bet5p_Trs20p_Trs23p_Trs31p_Trs33p COPII fusion | H2O [cytoplasm] + GTP [cytoplasm] + YGL200C_COP_coated [cytoplasm] -> H+ [cytoplasm] + phosphate [cytoplasm] + GDP [cytoplasm] + YGL200C [Golgi] | several | - | - | -
YGL200C_GLER_COPI_formation_sec_Arf1p_Gea1p_Gea2p_Rer1p_Erd2p_Cop1p_Sec26p_Sec27p_Sec21p_Ret2p_Sec28p_Ret3p_complex: YGL200C mature GLER COPI formation Arf1p Gea1p Gea2p Rer1p Erd2p Cop1p Sec26p Sec27p Sec21p Ret2p Sec28p Ret3p | 2 H2O [cytoplasm] + 2 GTP [cytoplasm] + YGL200C_mature [Golgi] -> 2 H+ [cytoplasm] + 2 phosphate [cytoplasm] + 2 GDP [cytoplasm] + YGL200C_mature_COPI_G1 [cytoplasm] | several | - | - | -
YGL200C_GLER_COPI_uncoating_and_fission_sec_Rer1p_Ret2p_Cop1p_Sec27p_Sec21p_Bet1p_complex: YGL200C mature GLER COPI uncoating and fission Rer1p Ret2p Cop1p Sec27p Sec21p Bet1p | YGL200C_mature_COPI_G1 [cytoplasm] -> YGL200C_mature [endoplasmic reticulum] | several | - | - | -
YGL200C_GLER3_Final_demand: YGL200C_mature_GLER3_final demand | YGL200C_mature [endoplasmic reticulum] -> YGL200C_folding [endoplasmic reticulum membrane] | several | - | - | -
YGL226C_A_co_translation_TC_sec_SPC_complex: YGL226C_A Signal peptidase | H2O [cytoplasm] + YGL226C_A_translocate_3 [cytoplasm] -> YGL226C_A [endoplasmic reticulum] + YGL226C_A_sp [endoplasmic reticulum] | several | - | - | -
YGL226C_A_export_sp_to_c: YGL226C_A_export sp to cytosol | YGL226C_A_sp [endoplasmic reticulum] -> YGL226C_A_sp [cytoplasm] | several | - | - | -
YGL226C_A_ERADM_sec_Sbh1p_Sss1p_Ssh1p_Cdc48p_Ubx2p_Ufd1p_Npl4p_complex | 8 Ubiquitin_for_Transfer [cytoplasm] + YGL226C_A_misf_G5 [endoplasmic reticulum] -> 8 Ubiquitin [cytoplasm] + YGL226C_A_misf_G6 [cytoplasm] | several | - | - | -
YGL226C_A_COPII_ERGL_sec_Sec13p_Sec31p_Sec16p_Sed4p_Sec5p_Sec17p_complex: YGL226C_A_COPII_common_ERGLA_Sec12p_Sar1p_Sec23p_Sec24p_Erv29p COPII formation | YGL226C_A_COP_coated [endoplasmic reticulum] -> YGL226C_A_COP_coated [cytoplasm] | several | - | - | -
YGL226C_A_COPII_ERGL_sec_Ypt1p_Uso1p_bug1p_Bet3p_Bet5p_Trs20p_Trs23p_Trs31p_Trs33p_complex: YGL226C_A_COPII_common_ERGLA_Ypt1p_Uso1p_bug1p_Bet3p_Bet5p_Trs20p_Trs23p_Trs31p_Trs33p COPII fusion | H2O [cytoplasm] + GTP [cytoplasm] + YGL226C_A_COP_coated [cytoplasm] -> H+ [cytoplasm] + phosphate [cytoplasm] + GDP [cytoplasm] + YGL226C_A [Golgi] | several | - | - | -
YGL226C_A_GLER_COPI_formation_sec_Arf1p_Gea1p_Gea2p_Rer1p_Erd2p_Cop1p_Sec26p_Sec27p_Sec21p_Ret2p_Sec28p_Ret3p_complex: YGL226C A mature GLER COPI formation Arf1p Gea1p Gea2p Rer1p Erd2p Cop1p Sec26p Sec27p Sec21p Ret2p Sec28p Ret3p | 2 H2O [cytoplasm] + 2 GTP [cytoplasm] + YGL226C_A_mature [Golgi] -> 2 H+ [cytoplasm] + 2 phosphate [cytoplasm] + 2 GDP [cytoplasm] + YGL226C_A_mature_COPI_G1 [cytoplasm] | several | - | - | -
YGL226C_A_GLER_COPI_uncoating_and_fission_sec_Rer1p_Ret2p_Cop1p_Sec27p_Sec21p_Bet1p_complex: YGL226C A mature GLER COPI uncoating and fission Rer1p Ret2p Cop1p Sec27p Sec21p Bet1p | YGL226C_A_mature_COPI_G1 [cytoplasm] -> YGL226C_A_mature [endoplasmic reticulum] | several | - | - | -
YGR048W_Post_translation_PSTA_sec_BIP_NEFS_complex | 9 H2O [cytoplasm] + 9 ATP [cytoplasm] + YGR048W_translocate_3 [cytoplasm] -> 9 H+ [cytoplasm] + 9 phosphate [cytoplasm] + 9 ADP [cytoplasm] + YGR048W [endoplasmic reticulum] | several | - | - | -
YGR048W_ERADL_sec_Sbh1p_Sss1p_Ssh1p_Cdc48p_Ubx2p_Ufd1p_Npl4p_complex: YGR048W_Survaliancecplx formation of misfoled protein_Yos9p_Hrd1p_Hrd3p | 8 Ubiquitin_for_Transfer [cytoplasm] + YGR048W_misf_G5 [endoplasmic reticulum] -> 8 Ubiquitin [cytoplasm] + YGR048W_misf_G6 [cytoplasm] | several | - | - | -
YGR048W_COPII_ERGL_sec_Sec13p_Sec31p_Sec16p_Sed4p_Sec5p_Sec17p_complex: YGR048W_COPII_common_ERGLA_Sec12p_Sar1p_Sec23p_Sec24p_Erv29p COPII formation | YGR048W_COP_coated [endoplasmic reticulum] -> YGR048W_COP_coated [cytoplasm] | several | - | - | -
YGR048W_COPII_ERGL_sec_Ypt1p_Uso1p_bug1p_Bet3p_Bet5p_Trs20p_Trs23p_Trs31p_Trs33p_complex: YGR048W_COPII_common_ERGLA_Ypt1p_Uso1p_bug1p_Bet3p_Bet5p_Trs20p_Trs23p_Trs31p_Trs33p COPII fusion | H2O [cytoplasm] + GTP [cytoplasm] + YGR048W_COP_coated [cytoplasm] -> H+ [cytoplasm] + phosphate [cytoplasm] + GDP [cytoplasm] + YGR048W [Golgi] | several | - | - | -
YGR048W_GLER_COPI_formation_sec_Arf1p_Gea1p_Gea2p_Rer1p_Erd2p_Cop1p_Sec26p_Sec27p_Sec21p_Ret2p_Sec28p_Ret3p_complex: YGR048W mature GLER COPI formation Arf1p Gea1p Gea2p Rer1p Erd2p Cop1p Sec26p Sec27p Sec21p Ret2p Sec28p Ret3p | 2 H2O [cytoplasm] + 2 GTP [cytoplasm] + YGR048W_mature [Golgi] -> 2 H+ [cytoplasm] + 2 phosphate [cytoplasm] + 2 GDP [cytoplasm] + YGR048W_mature_COPI_G1 [cytoplasm] | several | - | - | -
YGR048W_GLER_COPI_uncoating_and_fission_sec_Rer1p_Ret2p_Cop1p_Sec27p_Sec21p_Bet1p_complex: YGR048W mature GLER COPI uncoating and fission Rer1p Ret2p Cop1p Sec27p Sec21p Bet1p | YGR048W_mature_COPI_G1 [cytoplasm] -> YGR048W_mature [endoplasmic reticulum] | several | - | - | -
YGR048W_GLER3_Final_demand: YGR048W_mature_GLER3_final demand | YGR048W_mature [endoplasmic reticulum] -> YGR048W_folding [endoplasmic reticulum membrane] | several | - | - | -
YGR199W_Post_translation_PSTA_sec_BIP_NEFS_complex | 19 H2O [cytoplasm] + 19 ATP [cytoplasm] + YGR199W_translocate_3 [cytoplasm] -> 19 H+ [cytoplasm] + 19 phosphate [cytoplasm] + 19 ADP [cytoplasm] + YGR199W [endoplasmic reticulum] | several | - | - | -
YGR199W_ERADM_sec_Sbh1p_Sss1p_Ssh1p_Cdc48p_Ubx2p_Ufd1p_Npl4p_complex: YGR199W M9 ERADM sec Sbh1p Sss1p Ssh1p Cdc48p Ubx2p Ufd1p Npl4p complex | 8 Ubiquitin_for_Transfer [cytoplasm] + YGR199W_M9_misf_G5 [endoplasmic reticulum] -> 8 Ubiquitin [cytoplasm] + YGR199W_M9_misf_G6 [cytoplasm] | several | - | - | -
YGR199W_ERAD7A_sec_Dsk2p_Rad23p_Png1p_Uba1p_complex: YGR199W M9 ERAD sec Dsk2p Rad23p Png1p Uba1p complex | YGR199W_M9_misf_G6 [cytoplasm] -> 6 N-acetyl-alpha-D-glucosamine 1-phosphate [cytoplasm] + 21 D-mannose [endoplasmic reticulum] + YGR199W_misfolding [cytoplasm] | several | - | - | -
YGR199W_COPII_ERGL_sec_Sec13p_Sec31p_Sec16p_Sed4p_Sec5p_Sec17p_complex: YGR199W_M8_COPII_common_ERGLA_Sec12p_Sar1p_Sec23p_Sec24p_Erv29p COPII formation | YGR199W_M8_COP_coated [endoplasmic reticulum] -> YGR199W_M8_COP_coated [cytoplasm] | several | - | - | -
YGR199W_COPII_ERGL_sec_Ypt1p_Uso1p_bug1p_Bet3p_Bet5p_Trs20p_Trs23p_Trs31p_Trs33p_complex: YGR199W_M8_COPII_common_ERGLA_Ypt1p_Uso1p_bug1p_Bet3p_Bet5p_Trs20p_Trs23p_Trs31p_Trs33p COPII fusion | H2O [cytoplasm] + GTP [cytoplasm] + YGR199W_M8_COP_coated [cytoplasm] -> H+ [cytoplasm] + phosphate [cytoplasm] + GDP [cytoplasm] + YGR199W_M8 [Golgi] | several | - | - | -
YGR199W_GLER_COPI_formation_sec_Arf1p_Gea1p_Gea2p_Rer1p_Erd2p_Cop1p_Sec26p_Sec27p_Sec21p_Ret2p_Sec28p_Ret3p_complex: YGR199W M8 GNG G4 mature GLER COPI formation Arf1p Gea1p Gea2p Rer1p Erd2p Cop1p Sec26p Sec27p Sec21p Ret2p Sec28p Ret3p | 2 H2O [cytoplasm] + 2 GTP [cytoplasm] + YGR199W_M8_GNG_G4_mature [Golgi] -> 2 H+ [cytoplasm] + 2 phosphate [cytoplasm] + 2 GDP [cytoplasm] + YGR199W_M8_GNG_G4_mature_COPI_G1 [cytoplasm] | several | - | - | -
YGR199W_GLER_COPI_uncoating_and_fission_sec_Rer1p_Ret2p_Cop1p_Sec27p_Sec21p_Bet1p_complex: YGR199W M8 GNG G4 mature GLER COPI uncoating and fission Rer1p Ret2p Cop1p Sec27p Sec21p Bet1p | YGR199W_M8_GNG_G4_mature_COPI_G1 [cytoplasm] -> YGR199W_mature [endoplasmic reticulum] | several | - | - | -
YGR199W_GLER3_Final_demand: YGR199W_M8_GNG_G4_mature_GLER3_final demand | YGR199W_mature [endoplasmic reticulum] -> YGR199W_folding [endoplasmic reticulum membrane] | several | - | - | -
YGR284C_Post_translation_PSTA_sec_BIP_NEFS_complex | 8 H2O [cytoplasm] + 8 ATP [cytoplasm] + YGR284C_translocate_3 [cytoplasm] -> 8 H+ [cytoplasm] + 8 phosphate [cytoplasm] + 8 ADP [cytoplasm] + YGR284C [endoplasmic reticulum] | several | - | - | -
YGR284C_ERADM_sec_Sbh1p_Sss1p_Ssh1p_Cdc48p_Ubx2p_Ufd1p_Npl4p_complex | 8 Ubiquitin_for_Transfer [cytoplasm] + YGR284C_misf_G5 [endoplasmic reticulum] -> 8 Ubiquitin [cytoplasm] + YGR284C_misf_G6 [cytoplasm] | several | - | - | -
YGR284C_COPII_ERGL_sec_Sec13p_Sec31p_Sec16p_Sed4p_Sec5p_Sec17p_complex: YGR284C_COPII_common_ERGLA_Sec12p_Sar1p_Sec23p_Sec24p_Erv29p COPII formation | YGR284C_COP_coated [endoplasmic reticulum] -> YGR284C_COP_coated [cytoplasm] | several | - | - | -
YGR284C_COPII_ERGL_sec_Ypt1p_Uso1p_bug1p_Bet3p_Bet5p_Trs20p_Trs23p_Trs31p_Trs33p_complex: YGR284C_COPII_common_ERGLA_Ypt1p_Uso1p_bug1p_Bet3p_Bet5p_Trs20p_Trs23p_Trs31p_Trs33p COPII fusion | H2O [cytoplasm] + GTP [cytoplasm] + YGR284C_COP_coated [cytoplasm] -> H+ [cytoplasm] + phosphate [cytoplasm] + GDP [cytoplasm] + YGR284C [Golgi] | several | - | - | -
YGR284C_GLER_COPI_formation_sec_Arf1p_Gea1p_Gea2p_Rer1p_Erd2p_Cop1p_Sec26p_Sec27p_Sec21p_Ret2p_Sec28p_Ret3p_complex: YGR284C mature GLER COPI formation Arf1p Gea1p Gea2p Rer1p Erd2p Cop1p Sec26p Sec27p Sec21p Ret2p Sec28p Ret3p | 2 H2O [cytoplasm] + 2 GTP [cytoplasm] + YGR284C_mature [Golgi] -> 2 H+ [cytoplasm] + 2 phosphate [cytoplasm] + 2 GDP [cytoplasm] + YGR284C_mature_COPI_G1 [cytoplasm] | several | - | - | -
YGR284C_GLER_COPI_uncoating_and_fission_sec_Rer1p_Ret2p_Cop1p_Sec27p_Sec21p_Bet1p_complex: YGR284C mature GLER COPI uncoating and fission Rer1p Ret2p Cop1p Sec27p Sec21p Bet1p | YGR284C_mature_COPI_G1 [cytoplasm] -> YGR284C_mature [endoplasmic reticulum] | several | - | - | -
YGR284C_GLER3_Final_demand: YGR284C_mature_GLER3_final demand | YGR284C_mature [endoplasmic reticulum] -> YGR284C_folding [endoplasmic reticulum membrane] | several | - | - | -
sec_Sec12p_Sar1p_Sec23p_Sec24p_Erv29p_Bet1p_Bos1p_complex_formation | YNR026C_folding [endoplasmic reticulum membrane] + 3 YPL218W_folding [endoplasmic reticulum membrane] + 3 YPR181C_folding [cytoplasm] + 3 YIL109C_folding [cytoplasm] + YIL004C_folding [endoplasmic reticulum membrane] + YLR078C_folding [endoplasmic reticulum membrane] + YGR284C_folding [endoplasmic reticulum membrane] -> sec_Sec12p_Sar1p_Sec23p_Sec24p_Erv29p_Bet1p_Bos1p_complex [endoplasmic reticulum membrane] | several | - | - | -
YHR108W_Post_translation_PSTA_sec_BIP_NEFS_complex | 15 H2O [cytoplasm] + 15 ATP [cytoplasm] + YHR108W_translocate_3 [cytoplasm] -> 15 H+ [cytoplasm] + 15 phosphate [cytoplasm] + 15 ADP [cytoplasm] + YHR108W [endoplasmic reticulum] | several | - | - | -
YHR108W_ERADL_sec_Sbh1p_Sss1p_Ssh1p_Cdc48p_Ubx2p_Ufd1p_Npl4p_complex: YHR108W_Survaliancecplx formation of misfoled protein_Yos9p_Hrd1p_Hrd3p | 8 Ubiquitin_for_Transfer [cytoplasm] + YHR108W_misf_G5 [endoplasmic reticulum] -> 8 Ubiquitin [cytoplasm] + YHR108W_misf_G6 [cytoplasm] | several | - | - | -
YHR108W_COPII_ERGL_sec_Sec13p_Sec31p_Sec16p_Sed4p_Sec5p_Sec17p_complex: YHR108W_COPII_common_ERGLA_Sec12p_Sar1p_Sec23p_Sec24p_Erv29p COPII formation | YHR108W_COP_coated [endoplasmic reticulum] -> YHR108W_COP_coated [cytoplasm] | several | - | - | -
YHR108W_COPII_ERGL_sec_Ypt1p_Uso1p_bug1p_Bet3p_Bet5p_Trs20p_Trs23p_Trs31p_Trs33p_complex: YHR108W_COPII_common_ERGLA_Ypt1p_Uso1p_bug1p_Bet3p_Bet5p_Trs20p_Trs23p_Trs31p_Trs33p COPII fusion | H2O [cytoplasm] + GTP [cytoplasm] + YHR108W_COP_coated [cytoplasm] -> H+ [cytoplasm] + phosphate [cytoplasm] + GDP [cytoplasm] + YHR108W [Golgi] | several | - | - | -
YHR188C_co_translation_TC_sec_SPC_complex: YHR188C Signal peptidase | H2O [cytoplasm] + YHR188C_translocate_3 [cytoplasm] -> YHR188C [endoplasmic reticulum] + YHR188C_sp [endoplasmic reticulum] | several | - | - | -
YHR188C_export_sp_to_c: YHR188C_export sp to cytosol | YHR188C_sp [endoplasmic reticulum] -> YHR188C_sp [cytoplasm] | several | - | - | -
YHR188C_GPIRII_sec_Bst1p_complex: YHR188C_DSB_GPI_removes the acyl chain from the inositol_Bst1p | YHR188C_DSB_GPI_G1 [endoplasmic reticulum] -> palmitate [endoplasmic reticulum membrane] + YHR188C_DSB_GPI_G2 [endoplasmic reticulum] | several | - | - | -
YHR188C_ERADM_sec_Sbh1p_Sss1p_Ssh1p_Cdc48p_Ubx2p_Ufd1p_Npl4p_complex: YHR188C DSB GPI G6 M9 ERADM sec Sbh1p Sss1p Ssh1p Cdc48p Ubx2p Ufd1p Npl4p complex | 8 Ubiquitin_for_Transfer [cytoplasm] + YHR188C_DSB_GPI_G6_M9_misf_G5 [endoplasmic reticulum] -> 8 Ubiquitin [cytoplasm] + YHR188C_DSB_GPI_G6_M9_misf_G6 [cytoplasm] | several | - | - | -
YHR188C_ERAD7A_sec_Dsk2p_Rad23p_Png1p_Uba1p_complex: YHR188C DSB GPI G6 M9 ERAD sec Dsk2p Rad23p Png1p Uba1p complex | YHR188C_DSB_GPI_G6_M9_misf_G6 [cytoplasm] -> 2 N-acetyl-alpha-D-glucosamine 1-phosphate [cytoplasm] + 7 D-mannose [endoplasmic reticulum] + YHR188C_misfolding [cytoplasm] | several | - | - | -
YHR188C_COPII_ERGL_sec_Sec13p_Sec31p_Sec16p_Sed4p_Sec5p_Sec17p_complex: YHR188C_DSB_GPI_G6_M8_COPII_GPI_ERGLB_Sec13p_Sec31p_Sec16p_Sed4p_Sec5p_Sec17p COPII formation | YHR188C_DSB_GPI_G6_M8_GPI_G1_COP [endoplasmic reticulum] -> YHR188C_DSB_GPI_G6_M8_GPI_G2_COP [cytoplasm] | several | - | - | -
YHR188C_COPII_ERGL_sec_Ypt1p_Uso1p_bug1p_Bet3p_Bet5p_Trs20p_Trs23p_Trs31p_Trs33p_complex: YHR188C_DSB_GPI_G6_M8_COPII_GPI_ERGLB_Ypt1p_Uso1p_bug1p_Bet3p_Bet5p_Trs20p_Trs23p_Trs31p_Trs33p COPII fusion | H2O [cytoplasm] + GTP [cytoplasm] + YHR188C_DSB_GPI_G6_M8_GPI_G2_COP [cytoplasm] -> H+ [cytoplasm] + phosphate [cytoplasm] + GDP [cytoplasm] + YHR188C_DSB_GPI_G6_M8 [Golgi] | several | - | - | -
YHR188C_GLER_COPI_formation_sec_Arf1p_Gea1p_Gea2p_Rer1p_Erd2p_Cop1p_Sec26p_Sec27p_Sec21p_Ret2p_Sec28p_Ret3p_complex: YHR188C DSB GPI G6 M8 GNG G4 mature GLER COPI formation Arf1p Gea1p Gea2p Rer1p Erd2p Cop1p Sec26p Sec27p Sec21p Ret2p Sec28p Ret3p | 2 H2O [cytoplasm] + 2 GTP [cytoplasm] + YHR188C_DSB_GPI_G6_M8_GNG_G4_mature [Golgi] -> 2 H+ [cytoplasm] + 2 phosphate [cytoplasm] + 2 GDP [cytoplasm] + YHR188C_DSB_GPI_G6_M8_GNG_G4_mature_COPI_G1 [cytoplasm] | several | - | - | -
YHR188C_GLER_COPI_uncoating_and_fission_sec_Rer1p_Ret2p_Cop1p_Sec27p_Sec21p_Bet1p_complex: YHR188C DSB GPI G6 M8 GNG G4 mature GLER COPI uncoating and fission Rer1p Ret2p Cop1p Sec27p Sec21p Bet1p | YHR188C_DSB_GPI_G6_M8_GNG_G4_mature_COPI_G1 [cytoplasm] -> YHR188C_mature [endoplasmic reticulum] | several | - | - | -
YHR188C_GLER3_Final_demand: YHR188C_DSB_GPI_G6_M8_GNG_G4_mature_GLER3_final demand | YHR188C_mature [endoplasmic reticulum] -> YHR188C_folding [endoplasmic reticulum membrane] | several | - | - | -
YHR204W_co_translation_TC_sec_SPC_complex: YHR204W Signal peptidase | H2O [cytoplasm] + YHR204W_translocate_3 [cytoplasm] -> YHR204W [endoplasmic reticulum] + YHR204W_sp [endoplasmic reticulum] | several | - | - | -
YHR204W_export_sp_to_c: YHR204W_export sp to cytosol | YHR204W_sp [endoplasmic reticulum] -> YHR204W_sp [cytoplasm] | several | - | - | -
YHR204W_ERADL_sec_Sbh1p_Sss1p_Ssh1p_Cdc48p_Ubx2p_Ufd1p_Npl4p_complex: YHR204W_M9_Survaliancecplx formation of misfoled protein_Yos9p_Hrd1p_Hrd3p | 8 Ubiquitin_for_Transfer [cytoplasm] + YHR204W_M9_misf_G5 [endoplasmic reticulum] -> 8 Ubiquitin [cytoplasm] + YHR204W_M9_misf_G6 [cytoplasm] | several | - | - | -
YHR204W_ERAD7A_sec_Dsk2p_Rad23p_Png1p_Uba1p_complex: YHR204W M9 ERAD sec Dsk2p Rad23p Png1p Uba1p complex | YHR204W_M9_misf_G6 [cytoplasm] -> 8 N-acetyl-alpha-D-glucosamine 1-phosphate [cytoplasm] + 28 D-mannose [endoplasmic reticulum] + YHR204W_misfolding [cytoplasm] | several | - | - | -
YHR204W_COPII_ERGL_sec_Sec13p_Sec31p_Sec16p_Sed4p_Sec5p_Sec17p_complex: YHR204W_M8_COPII_common_ERGLA_Sec12p_Sar1p_Sec23p_Sec24p_Erv29p COPII formation | YHR204W_M8_COP_coated [endoplasmic reticulum] -> YHR204W_M8_COP_coated [cytoplasm] | several | - | - | -
YHR204W_COPII_ERGL_sec_Ypt1p_Uso1p_bug1p_Bet3p_Bet5p_Trs20p_Trs23p_Trs31p_Trs33p_complex: YHR204W_M8_COPII_common_ERGLA_Ypt1p_Uso1p_bug1p_Bet3p_Bet5p_Trs20p_Trs23p_Trs31p_Trs33p COPII fusion | H2O [cytoplasm] + GTP [cytoplasm] + YHR204W_M8_COP_coated [cytoplasm] -> H+ [cytoplasm] + phosphate [cytoplasm] + GDP [cytoplasm] + YHR204W_M8 [Golgi] | several | - | - | -
YHR204W_GLER_COPI_formation_sec_Arf1p_Gea1p_Gea2p_Rer1p_Erd2p_Cop1p_Sec26p_Sec27p_Sec21p_Ret2p_Sec28p_Ret3p_complex: YHR204W M8 GNG G4 mature GLER COPI formation Arf1p Gea1p Gea2p Rer1p Erd2p Cop1p Sec26p Sec27p Sec21p Ret2p Sec28p Ret3p | 2 H2O [cytoplasm] + 2 GTP [cytoplasm] + YHR204W_M8_GNG_G4_mature [Golgi] -> 2 H+ [cytoplasm] + 2 phosphate [cytoplasm] + 2 GDP [cytoplasm] + YHR204W_M8_GNG_G4_mature_COPI_G1 [cytoplasm] | several | - | - | -
YHR204W_GLER_COPI_uncoating_and_fission_sec_Rer1p_Ret2p_Cop1p_Sec27p_Sec21p_Bet1p_complex: YHR204W M8 GNG G4 mature GLER COPI uncoating and fission Rer1p Ret2p Cop1p Sec27p Sec21p Bet1p | YHR204W_M8_GNG_G4_mature_COPI_G1 [cytoplasm] -> YHR204W_mature [endoplasmic reticulum] | several | - | - | -
YIL004C_Post_translation_PSTA_sec_BIP_NEFS_complex | 4 H2O [cytoplasm] + 4 ATP [cytoplasm] + YIL004C_translocate_3 [cytoplasm] -> 4 H+ [cytoplasm] + 4 phosphate [cytoplasm] + 4 ADP [cytoplasm] + YIL004C [endoplasmic reticulum] | several | - | - | -
YIL004C_ERADM_sec_Sbh1p_Sss1p_Ssh1p_Cdc48p_Ubx2p_Ufd1p_Npl4p_complex | 8 Ubiquitin_for_Transfer [cytoplasm] + YIL004C_misf_G5 [endoplasmic reticulum] -> 8 Ubiquitin [cytoplasm] + YIL004C_misf_G6 [cytoplasm] | several | - | - | -
YIL004C_COPII_ERGL_sec_Sec13p_Sec31p_Sec16p_Sed4p_Sec5p_Sec17p_complex: YIL004C_COPII_common_ERGLA_Sec12p_Sar1p_Sec23p_Sec24p_Erv29p COPII formation | YIL004C_COP_coated [endoplasmic reticulum] -> YIL004C_COP_coated [cytoplasm] | several | - | - | -
YIL004C_COPII_ERGL_sec_Ypt1p_Uso1p_bug1p_Bet3p_Bet5p_Trs20p_Trs23p_Trs31p_Trs33p_complex: YIL004C_COPII_common_ERGLA_Ypt1p_Uso1p_bug1p_Bet3p_Bet5p_Trs20p_Trs23p_Trs31p_Trs33p COPII fusion | H2O [cytoplasm] + GTP [cytoplasm] + YIL004C_COP_coated [cytoplasm] -> H+ [cytoplasm] + phosphate [cytoplasm] + GDP [cytoplasm] + YIL004C [Golgi] | several | - | - | -